# Cardiolipin Biosynthesis CL(18:1(9Z)/22:5(4Z,7Z,10Z,13Z,16Z)/18:2(9Z,12Z)/18:1(11Z)) (SMP0094635, PW095656)

Organism: Rattus norvegicus
Category: Metabolic

## Description
Cardiolipin (CL) is an important component of the inner mitochondrial membrane where it constitutes about 20% of the total lipid composition. It is essential for the optimal function of numerous enzymes that are involved in mitochondrial energy metabolism (Wikipedia). Cardiolipin biosynthesis occurs mainly in the mitochondria, but there also exists an alternative synthesis route for CDP-diacylglycerol that takes place in the endoplasmic reticulum. This second route may supplement this pathway. All membrane-localized enzymes are coloured dark green in the image. First, dihydroxyacetone phosphate (or glycerone phosphate) from glycolysis is used by the cytosolic enzyme glycerol-3-phosphate dehydrogenase [NAD(+)] to synthesize sn-glycerol 3-phosphate. Second, the mitochondrial outer membrane enzyme glycerol-3-phosphate acyltransferase esterifies an acyl-group to the sn-1 position of sn-glycerol 3-phosphate to form 1-acyl-sn-glycerol 3-phosphate (lysophosphatidic acid or LPA). Third, the enzyme 1-acyl-sn-glycerol-3-phosphate acyltransferase converts LPA into phosphatidic acid (PA or 1,2-diacyl-sn-glycerol 3-phosphate) by esterifying an acyl-group to the sn-2 position of the glycerol backbone. PA is then transferred to the inner mitochondrial membrane to continue cardiolipin synthesis. Fourth, magnesium-dependent phosphatidate cytidylyltransferase catalyzes the conversion of PA into CDP-diacylglycerol. Fifth, CDP-diacylglycerol--glycerol-3-phosphate 3-phosphatidyltransferase synthesizes phosphatidylglycerophosphate (PGP). Sixth, phosphatidylglycerophosphatase and protein-tyrosine phosphatase dephosphorylates PGP to form phosphatidylglycerol (PG). Last, cardiolipin synthase catalyzes the synthesis of cardiolipin by transferring a phosphatidyl group from a second CDP-diacylglycerol to PG. It requires a divalent metal cation cofactor.

## Reactions
1. NADH + Dihydroxyacetone phosphate + Hydrogen Ion => NAD + Glycerol 3-phosphate; catalysed by Glycerol-3-phosphate dehydrogenase [NAD(+)], cytoplasmic (Gpd1l)
2. Oleoyl-CoA + Glycerol 3-phosphate => Coenzyme A + LPA(18:1(9Z)/0:0); catalysed by Glycerol-3-phosphate acyltransferase 2, mitochondrial (Gpat2)
3. Osbondoyl-CoA + LPA(18:1(9Z)/0:0) => Coenzyme A + PA(18:1(9Z)/22:5(4Z,7Z,10Z,13Z,16Z)); catalysed by 1-acylglycerol-3-phosphate O-acyltransferase 1
4. Transport: PA(18:1(9Z)/22:5(4Z,7Z,10Z,13Z,16Z)) [Mitochondrial Outer Membrane] => PA(18:1(9Z)/22:5(4Z,7Z,10Z,13Z,16Z)) [Mitochondrial Inner Membrane]
5. Cytidine triphosphate + PA(18:1(9Z)/22:5(4Z,7Z,10Z,13Z,16Z)) => CDP-DG(18:1(9Z)/22:5(4Z,7Z,10Z,13Z,16Z)) + Pyrophosphate; catalysed by Phosphatidate cytidylyltransferase (Cds2); EC 2.7.7.41
6. CDP-DG(18:1(9Z)/22:5(4Z,7Z,10Z,13Z,16Z)) + Glycerol 3-phosphate => Cytidine monophosphate + PGP(18:1(9Z)/22:5(4Z,7Z,10Z,13Z,16Z)); catalysed by CDP-diacylglycerol--glycerol-3-phosphate 3-phosphatidyltransferase (Pgs1); EC 2.7.8.5
7. Water + PGP(18:1(9Z)/22:5(4Z,7Z,10Z,13Z,16Z)) => PG(18:1(9Z)/22:5(4Z,7Z,10Z,13Z,16Z)) + Phosphate; catalysed by Phosphatidylglycerophosphatase and protein-tyrosine phosphatase 1 (Ptpmt1)
8. CDP-DG(18:2(9Z,12Z)/18:1(11Z)) + PG(18:1(9Z)/22:5(4Z,7Z,10Z,13Z,16Z)) => CL(18:1(9Z)/22:5(4Z,7Z,10Z,13Z,16Z)/18:2(9Z,12Z)/18:1(11Z)) + Cytidine monophosphate; catalysed by Cardiolipin synthase (CMP-forming) (Crls1)

## Linked pathways
Glycolysis via Dihydroxyacetone phosphate

## Proteins
Phosphatidate cytidylyltransferase (Cds2, G3V8W2); Phosphatidylglycerophosphatase and protein-tyrosine phosphatase 1 (Ptpmt1, G3V7B6); CDP-diacylglycerol--glycerol-3-phosphate 3-phosphatidyltransferase (Pgs1, D4A5W8); Cardiolipin synthase (CMP-forming) (Crls1, Q5U2V5); Glycerol-3-phosphate dehydrogenase [NAD(+)] (Gpd1l, D3ZAP9); Glycerol-3-phosphate acyltransferase 2, mitochondrial (Gpat2, D3ZI76); 1-acylglycerol-3-phosphate O-acyltransferase 1

## Metabolites
CDP-DG(18:1(9Z)/22:5(4Z,7Z,10Z,13Z,16Z)); CDP-DG(18:2(9Z,12Z)/18:1(11Z)); CL(18:1(9Z)/22:5(4Z,7Z,10Z,13Z,16Z)/18:2(9Z,12Z)/18:1(11Z)); Coenzyme A; Cytidine monophosphate; Cytidine triphosphate; Dihydroxyacetone phosphate; Glycerol 3-phosphate; Hydrogen Ion; LPA(18:1(9Z)/0:0); NAD; NADH; Oleoyl-CoA; Osbondoyl-CoA; PA(18:1(9Z)/22:5(4Z,7Z,10Z,13Z,16Z)); PG(18:1(9Z)/22:5(4Z,7Z,10Z,13Z,16Z)); PGP(18:1(9Z)/22:5(4Z,7Z,10Z,13Z,16Z)); Phosphate; Pyrophosphate; Water